Pathway: Cationic antimicrobial peptide (CAMP) resistance - Mycobacterium canettii CIPT 140070010
KEGG pathway mcx01503
Organism: Mycobacterium canettii CIPT 140070010 (Prokaryotes > Bacteria > Actinomycetota > Mycobacterium)
Projected from a reference pathway through KEGG orthologs, so not all of it need apply to this organism.
Class: Human Diseases > Drug resistance: antimicrobial

Genes
BN42_90235: Conserved protein of unknown function [K01448; EC 3.5.1.28]
BN42_90449: Putative hydrolase [K01448; EC 3.5.1.28]
htrA (BN42_21090): Putative serine protease HtrA (DegP protein) [K04771; EC 3.4.21.107]
ppiA (BN42_10030): Putative peptidyl-prolyl cis-trans isomerase A [K03767; EC 5.2.1.8]
